Fatty acid metabolism - Vreelandella alkaliphila
KEGG pathway halk01212
Organism: Vreelandella alkaliphila (Prokaryotes > Bacteria > other Gammaproteobacteria > Vreelandella)
Genes are placed on KEGG's reference pathway by orthology. The organism may not use every step.
Class: Pathway map

Fatty acid biosynthesis, elongation (module M00083, complete in this genome)
(1) Acetyl-[acyl-carrier protein] + Malonyl-[acyl-carrier protein] => Acetoacetyl-[acp]. Acetyl-[acyl-carrier protein] + Malonyl-[acyl-carrier protein] <=> Acetoacetyl-[acp] + CO2 + Acyl-carrier protein (R04355, EC 2.3.1.179, 2.3.1.41). Catalysed by 3-oxoacyl-[acyl-carrier-protein] synthase I: CUU95_05185; 3-oxoacyl-[acyl-carrier-protein] synthase II: fabF (CUU95_13745).
(2) Acetoacetyl-[acp] => (3R)-3-Hydroxybutanoyl-[acyl-carrier protein]. (3R)-3-Hydroxybutanoyl-[acyl-carrier protein] + NADP+ <=> Acetoacetyl-[acp] + NADPH + H+ (R04533, EC 1.1.1.100). Catalysed by 3-oxoacyl-[acyl-carrier protein] reductase: fabG (CUU95_13735), fabG (CUU95_14655).
(3) (3R)-3-Hydroxybutanoyl-[acyl-carrier protein] => But-2-enoyl-[acyl-carrier protein]. (3R)-3-Hydroxybutanoyl-[acyl-carrier protein] <=> But-2-enoyl-[acyl-carrier protein] + H2O (R04428, EC 4.2.1.59). Catalysed by 3-hydroxyacyl-[acyl-carrier protein] dehydratase / trans-2-decenoyl-[acyl-carrier protein] isomerase: CUU95_05180; 3-hydroxyacyl-[acyl-carrier-protein] dehydratase: fabZ (CUU95_03340).
(4) But-2-enoyl-[acyl-carrier protein] => Butyryl-[acp]. Butyryl-[acp] + NAD+ <=> But-2-enoyl-[acyl-carrier protein] + NADH + H+ (R04429, EC 1.3.1.9). Catalysed by enoyl-[acyl-carrier protein] reductase I: CUU95_14605; enoyl-[acyl-carrier protein] reductase / trans-2-enoyl-CoA reductase (NAD+): CUU95_11200. Alternatively: Butyryl-[acp] + NADP+ <=> But-2-enoyl-[acyl-carrier protein] + NADPH + H+ (R04430, EC 1.3.1.10). Catalysed by enoyl-[acyl-carrier protein] reductase I: CUU95_14605.
(5) Butyryl-[acp] + Malonyl-[acyl-carrier protein] => 3-Oxohexanoyl-[acp]. Butyryl-[acp] + Malonyl-[acyl-carrier protein] <=> 3-Oxohexanoyl-[acp] + CO2 + Acyl-carrier protein (R04952, EC 2.3.1.179, 2.3.1.41). Catalysed by 3-oxoacyl-[acyl-carrier-protein] synthase I: CUU95_05185; 3-oxoacyl-[acyl-carrier-protein] synthase II: fabF.
(6) 3-Oxohexanoyl-[acp] => (3R)-3-Hydroxyhexanoyl-[acyl-carrier protein]. (3R)-3-Hydroxyhexanoyl-[acyl-carrier protein] + NADP+ <=> 3-Oxohexanoyl-[acp] + NADPH + H+ (R04953, EC 1.1.1.100). Catalysed by 3-oxoacyl-[acyl-carrier protein] reductase: fabG.
(7) (3R)-3-Hydroxyhexanoyl-[acyl-carrier protein] => trans-Hex-2-enoyl-[acp]. (3R)-3-Hydroxyhexanoyl-[acyl-carrier protein] <=> trans-Hex-2-enoyl-[acp] + H2O (R04954, EC 4.2.1.59). Catalysed by 3-hydroxyacyl-[acyl-carrier protein] dehydratase / trans-2-decenoyl-[acyl-carrier protein] isomerase: CUU95_05180; 3-hydroxyacyl-[acyl-carrier-protein] dehydratase: fabZ.
(8) trans-Hex-2-enoyl-[acp] => Hexanoyl-[acp]. Hexanoyl-[acp] + NAD+ <=> trans-Hex-2-enoyl-[acp] + NADH + H+ (R04955, EC 1.3.1.9). Catalysed by enoyl-[acyl-carrier protein] reductase I: CUU95_14605; enoyl-[acyl-carrier protein] reductase / trans-2-enoyl-CoA reductase (NAD+): CUU95_11200. Alternatively: Hexanoyl-[acp] + NADP+ <=> trans-Hex-2-enoyl-[acp] + NADPH + H+ (R04956, EC 1.3.1.10). Catalysed by enoyl-[acyl-carrier protein] reductase I: CUU95_14605.
(9) Hexanoyl-[acp] + Malonyl-[acyl-carrier protein] => 3-Oxooctanoyl-[acp]. Hexanoyl-[acp] + Malonyl-[acyl-carrier protein] <=> 3-Oxooctanoyl-[acp] + CO2 + Acyl-carrier protein (R04957, EC 2.3.1.179, 2.3.1.41). Catalysed by 3-oxoacyl-[acyl-carrier-protein] synthase I: CUU95_05185; 3-oxoacyl-[acyl-carrier-protein] synthase II: fabF.
(10) 3-Oxooctanoyl-[acp] => (3R)-3-Hydroxyoctanoyl-[acyl-carrier protein]. (3R)-3-Hydroxyoctanoyl-[acyl-carrier protein] + NADP+ <=> 3-Oxooctanoyl-[acp] + NADPH + H+ (R04536, EC 1.1.1.100). Catalysed by 3-oxoacyl-[acyl-carrier protein] reductase: fabG.
(11) (3R)-3-Hydroxyoctanoyl-[acyl-carrier protein] => trans-Oct-2-enoyl-[acp]. (3R)-3-Hydroxyoctanoyl-[acyl-carrier protein] <=> trans-Oct-2-enoyl-[acp] + H2O (R04537, EC 4.2.1.59). Catalysed by 3-hydroxyacyl-[acyl-carrier protein] dehydratase / trans-2-decenoyl-[acyl-carrier protein] isomerase: CUU95_05180; 3-hydroxyacyl-[acyl-carrier-protein] dehydratase: fabZ.
(12) trans-Oct-2-enoyl-[acp] => Octanoyl-[acp]. Octanoyl-[acp] + NAD+ <=> trans-Oct-2-enoyl-[acp] + NADH + H+ (R04958, EC 1.3.1.9). Catalysed by enoyl-[acyl-carrier protein] reductase I: CUU95_14605; enoyl-[acyl-carrier protein] reductase / trans-2-enoyl-CoA reductase (NAD+): CUU95_11200. Alternatively: Octanoyl-[acp] + NADP+ <=> trans-Oct-2-enoyl-[acp] + NADPH + H+ (R04959, EC 1.3.1.10). Catalysed by enoyl-[acyl-carrier protein] reductase I: CUU95_14605.
(13) Octanoyl-[acp] + Malonyl-[acyl-carrier protein] => 3-Oxodecanoyl-[acp]. Octanoyl-[acp] + Malonyl-[acyl-carrier protein] <=> 3-Oxodecanoyl-[acp] + CO2 + Acyl-carrier protein (R04960, EC 2.3.1.179, 2.3.1.41). Catalysed by 3-oxoacyl-[acyl-carrier-protein] synthase I: CUU95_05185; 3-oxoacyl-[acyl-carrier-protein] synthase II: fabF.
(14) 3-Oxodecanoyl-[acp] => (3R)-3-Hydroxydecanoyl-[acyl-carrier protein]. (3R)-3-Hydroxydecanoyl-[acyl-carrier protein] + NADP+ <=> 3-Oxodecanoyl-[acp] + NADPH (R04534, EC 1.1.1.100). Catalysed by 3-oxoacyl-[acyl-carrier protein] reductase: fabG.
(15) (3R)-3-Hydroxydecanoyl-[acyl-carrier protein] => trans-Dec-2-enoyl-[acp]. (3R)-3-Hydroxydecanoyl-[acyl-carrier protein] <=> trans-Dec-2-enoyl-[acp] + H2O (R04535, EC 4.2.1.59). Catalysed by 3-hydroxyacyl-[acyl-carrier protein] dehydratase / trans-2-decenoyl-[acyl-carrier protein] isomerase: CUU95_05180; 3-hydroxyacyl-[acyl-carrier-protein] dehydratase: fabZ.
(16) trans-Dec-2-enoyl-[acp] => Decanoyl-[acp]. Decanoyl-[acp] + NAD+ <=> trans-Dec-2-enoyl-[acp] + NADH + H+ (R04961, EC 1.3.1.9). Catalysed by enoyl-[acyl-carrier protein] reductase I: CUU95_14605; enoyl-[acyl-carrier protein] reductase / trans-2-enoyl-CoA reductase (NAD+): CUU95_11200. Alternatively: Decanoyl-[acp] + NADP+ <=> trans-Dec-2-enoyl-[acp] + NADPH + H+ (R04962, EC 1.3.1.10). Catalysed by enoyl-[acyl-carrier protein] reductase I: CUU95_14605.
(17) Decanoyl-[acp] + Malonyl-[acyl-carrier protein] => 3-Oxododecanoyl-[acp]. Decanoyl-[acp] + Malonyl-[acyl-carrier protein] <=> 3-Oxododecanoyl-[acp] + CO2 + Acyl-carrier protein (R04963, EC 2.3.1.179, 2.3.1.41). Catalysed by 3-oxoacyl-[acyl-carrier-protein] synthase I: CUU95_05185; 3-oxoacyl-[acyl-carrier-protein] synthase II: fabF.
(18) 3-Oxododecanoyl-[acp] => (3R)-3-Hydroxydodecanoyl-[acyl-carrier protein]. (3R)-3-Hydroxydodecanoyl-[acyl-carrier protein] + NADP+ <=> 3-Oxododecanoyl-[acp] + NADPH + H+ (R04964, EC 1.1.1.100). Catalysed by 3-oxoacyl-[acyl-carrier protein] reductase: fabG.
(19) (3R)-3-Hydroxydodecanoyl-[acyl-carrier protein] => trans-Dodec-2-enoyl-[acp]. (3R)-3-Hydroxydodecanoyl-[acyl-carrier protein] <=> trans-Dodec-2-enoyl-[acp] + H2O (R04965, EC 4.2.1.59). Catalysed by 3-hydroxyacyl-[acyl-carrier protein] dehydratase / trans-2-decenoyl-[acyl-carrier protein] isomerase: CUU95_05180; 3-hydroxyacyl-[acyl-carrier-protein] dehydratase: fabZ.
(20) trans-Dodec-2-enoyl-[acp] => Dodecanoyl-[acyl-carrier protein]. Dodecanoyl-[acyl-carrier protein] + NAD+ <=> trans-Dodec-2-enoyl-[acp] + NADH + H+ (R04724, EC 1.3.1.9). Catalysed by enoyl-[acyl-carrier protein] reductase I: CUU95_14605; enoyl-[acyl-carrier protein] reductase / trans-2-enoyl-CoA reductase (NAD+): CUU95_11200. Alternatively: Dodecanoyl-[acyl-carrier protein] + NADP+ <=> trans-Dodec-2-enoyl-[acp] + NADPH + H+ (R04725, EC 1.3.1.10). Catalysed by enoyl-[acyl-carrier protein] reductase I: CUU95_14605.
(21) Dodecanoyl-[acyl-carrier protein] + Malonyl-[acyl-carrier protein] => 3-Oxotetradecanoyl-[acp]. Dodecanoyl-[acyl-carrier protein] + Malonyl-[acyl-carrier protein] <=> 3-Oxotetradecanoyl-[acp] + CO2 + Acyl-carrier protein (R04726, EC 2.3.1.179, 2.3.1.41). Catalysed by 3-oxoacyl-[acyl-carrier-protein] synthase I: CUU95_05185; 3-oxoacyl-[acyl-carrier-protein] synthase II: fabF.
(22) 3-Oxotetradecanoyl-[acp] => (3R)-3-Hydroxytetradecanoyl-[acyl-carrier protein]. (3R)-3-Hydroxytetradecanoyl-[acyl-carrier protein] + NADP+ <=> 3-Oxotetradecanoyl-[acp] + NADPH + H+ (R04566, EC 1.1.1.100). Catalysed by 3-oxoacyl-[acyl-carrier protein] reductase: fabG.
(23) (3R)-3-Hydroxytetradecanoyl-[acyl-carrier protein] => trans-Tetradec-2-enoyl-[acp]. (3R)-3-Hydroxytetradecanoyl-[acyl-carrier protein] <=> trans-Tetradec-2-enoyl-[acp] + H2O (R04568, EC 4.2.1.59). Catalysed by 3-hydroxyacyl-[acyl-carrier protein] dehydratase / trans-2-decenoyl-[acyl-carrier protein] isomerase: CUU95_05180; 3-hydroxyacyl-[acyl-carrier-protein] dehydratase: fabZ.
(24) trans-Tetradec-2-enoyl-[acp] => Tetradecanoyl-[acp]. Tetradecanoyl-[acp] + NAD+ <=> trans-Tetradec-2-enoyl-[acp] + NADH + H+ (R04966, EC 1.3.1.9). Catalysed by enoyl-[acyl-carrier protein] reductase I: CUU95_14605; enoyl-[acyl-carrier protein] reductase / trans-2-enoyl-CoA reductase (NAD+): CUU95_11200. Alternatively: Tetradecanoyl-[acp] + NADP+ <=> trans-Tetradec-2-enoyl-[acp] + NADPH + H+ (R04967, EC 1.3.1.10). Catalysed by enoyl-[acyl-carrier protein] reductase I: CUU95_14605.
(25) Tetradecanoyl-[acp] + Malonyl-[acyl-carrier protein] => 3-Oxohexadecanoyl-[acp]. Tetradecanoyl-[acp] + Malonyl-[acyl-carrier protein] <=> 3-Oxohexadecanoyl-[acp] + CO2 + Acyl-carrier protein (R04968, EC 2.3.1.179, 2.3.1.41). Catalysed by 3-oxoacyl-[acyl-carrier-protein] synthase I: CUU95_05185; 3-oxoacyl-[acyl-carrier-protein] synthase II: fabF.
(26) 3-Oxohexadecanoyl-[acp] => (3R)-3-Hydroxypalmitoyl-[acyl-carrier protein]. (3R)-3-Hydroxypalmitoyl-[acyl-carrier protein] + NADP+ <=> 3-Oxohexadecanoyl-[acp] + NADPH + H+ (R04543, EC 1.1.1.100). Catalysed by 3-oxoacyl-[acyl-carrier protein] reductase: fabG.
(27) (3R)-3-Hydroxypalmitoyl-[acyl-carrier protein] => trans-Hexadec-2-enoyl-[acp]. (3R)-3-Hydroxypalmitoyl-[acyl-carrier protein] <=> trans-Hexadec-2-enoyl-[acp] + H2O (R04544, EC 4.2.1.59). Catalysed by 3-hydroxyacyl-[acyl-carrier protein] dehydratase / trans-2-decenoyl-[acyl-carrier protein] isomerase: CUU95_05180; 3-hydroxyacyl-[acyl-carrier-protein] dehydratase: fabZ.
(28) trans-Hexadec-2-enoyl-[acp] => Hexadecanoyl-[acp]. Hexadecanoyl-[acp] + NAD+ <=> trans-Hexadec-2-enoyl-[acp] + NADH + H+ (R04969, EC 1.3.1.9). Catalysed by enoyl-[acyl-carrier protein] reductase I: CUU95_14605; enoyl-[acyl-carrier protein] reductase / trans-2-enoyl-CoA reductase (NAD+): CUU95_11200. Alternatively: Hexadecanoyl-[acp] + NADP+ <=> trans-Hexadec-2-enoyl-[acp] + NADPH + H+ (R04970, EC 1.3.1.10). Catalysed by enoyl-[acyl-carrier protein] reductase I: CUU95_14605.

beta-Oxidation (module M00087, complete in this genome)
(1) Palmitoyl-CoA => trans-Hexadec-2-enoyl-CoA. Palmitoyl-CoA + FAD <=> trans-Hexadec-2-enoyl-CoA + FADH2 (R01279, EC 1.3.8.8, 1.3.99.-). Catalysed by long-chain-acyl-CoA dehydrogenase: CUU95_17690; acyl-CoA dehydrogenase: fadE (CUU95_14400).
(2) trans-Hexadec-2-enoyl-CoA <=> (S)-3-Hydroxyhexadecanoyl-CoA. (S)-3-Hydroxyhexadecanoyl-CoA <=> trans-Hexadec-2-enoyl-CoA + H2O (R04738, EC 4.2.1.17). Catalysed by enoyl-CoA hydratase: CUU95_07660; 3-hydroxyacyl-CoA dehydrogenase / enoyl-CoA hydratase / 3-hydroxybutyryl-CoA epimerase / enoyl-CoA isomerase: CUU95_17645.
(3) (S)-3-Hydroxyhexadecanoyl-CoA <=> 3-Oxopalmitoyl-CoA. (S)-3-Hydroxyhexadecanoyl-CoA + NAD+ <=> 3-Oxopalmitoyl-CoA + NADH + H+ (R04737, EC 1.1.1.35). Catalysed by 3-hydroxyacyl-CoA dehydrogenase / enoyl-CoA hydratase / 3-hydroxybutyryl-CoA epimerase / enoyl-CoA isomerase: CUU95_17645.
(4) 3-Oxopalmitoyl-CoA <=> Tetradecanoyl-CoA + Acetyl-CoA. Tetradecanoyl-CoA + Acetyl-CoA <=> CoA + 3-Oxopalmitoyl-CoA (R03991, EC 2.3.1.16). Catalysed by acetyl-CoA acyltransferase: CUU95_04600, CUU95_17640.
(5) Tetradecanoyl-CoA => trans-Tetradec-2-enoyl-CoA. Tetradecanoyl-CoA + FAD <=> trans-Tetradec-2-enoyl-CoA + FADH2 (R03990, EC 1.3.8.8, 1.3.99.-). Catalysed by long-chain-acyl-CoA dehydrogenase: CUU95_17690; acyl-CoA dehydrogenase: fadE.
(6) trans-Tetradec-2-enoyl-CoA <=> (S)-3-Hydroxytetradecanoyl-CoA. (S)-3-Hydroxytetradecanoyl-CoA <=> trans-Tetradec-2-enoyl-CoA + H2O (R04740, EC 4.2.1.17). Catalysed by enoyl-CoA hydratase: CUU95_07660; 3-hydroxyacyl-CoA dehydrogenase / enoyl-CoA hydratase / 3-hydroxybutyryl-CoA epimerase / enoyl-CoA isomerase: CUU95_17645.
(7) (S)-3-Hydroxytetradecanoyl-CoA <=> 3-Oxotetradecanoyl-CoA. (S)-3-Hydroxytetradecanoyl-CoA + NAD+ <=> 3-Oxotetradecanoyl-CoA + NADH (R04739, EC 1.1.1.35). Catalysed by 3-hydroxyacyl-CoA dehydrogenase / enoyl-CoA hydratase / 3-hydroxybutyryl-CoA epimerase / enoyl-CoA isomerase: CUU95_17645.
(8) 3-Oxotetradecanoyl-CoA <=> Lauroyl-CoA + Acetyl-CoA. Lauroyl-CoA + Acetyl-CoA <=> CoA + 3-Oxotetradecanoyl-CoA (R03858, EC 2.3.1.16). Catalysed by acetyl-CoA acyltransferase: CUU95_04600, CUU95_17640.
(9) Lauroyl-CoA => 2-trans-Dodecenoyl-CoA. Lauroyl-CoA + FAD <=> 2-trans-Dodecenoyl-CoA + FADH2 (R03857, EC 1.3.8.8, 1.3.99.-). Catalysed by long-chain-acyl-CoA dehydrogenase: CUU95_17690; acyl-CoA dehydrogenase: fadE.
(10) 2-trans-Dodecenoyl-CoA <=> (S)-3-Hydroxydodecanoyl-CoA. (S)-3-Hydroxydodecanoyl-CoA <=> 2-trans-Dodecenoyl-CoA + H2O (R04170, EC 4.2.1.17). Catalysed by enoyl-CoA hydratase: CUU95_07660; 3-hydroxyacyl-CoA dehydrogenase / enoyl-CoA hydratase / 3-hydroxybutyryl-CoA epimerase / enoyl-CoA isomerase: CUU95_17645.
(11) (S)-3-Hydroxydodecanoyl-CoA <=> 3-Oxododecanoyl-CoA. (S)-3-Hydroxydodecanoyl-CoA + NAD+ <=> 3-Oxododecanoyl-CoA + NADH + H+ (R04741, EC 1.1.1.35). Catalysed by 3-hydroxyacyl-CoA dehydrogenase / enoyl-CoA hydratase / 3-hydroxybutyryl-CoA epimerase / enoyl-CoA isomerase: CUU95_17645.
(12) 3-Oxododecanoyl-CoA <=> Decanoyl-CoA + Acetyl-CoA. Decanoyl-CoA + Acetyl-CoA <=> CoA + 3-Oxododecanoyl-CoA (R04742, EC 2.3.1.16). Catalysed by acetyl-CoA acyltransferase: CUU95_04600, CUU95_17640.
(13) Decanoyl-CoA => trans-Dec-2-enoyl-CoA. Decanoyl-CoA + FAD <=> trans-Dec-2-enoyl-CoA + FADH2 (R04754, EC 1.3.8.8, 1.3.99.-). Catalysed by long-chain-acyl-CoA dehydrogenase: CUU95_17690; acyl-CoA dehydrogenase: fadE.
(14) trans-Dec-2-enoyl-CoA <=> (S)-Hydroxydecanoyl-CoA. (S)-Hydroxydecanoyl-CoA <=> trans-Dec-2-enoyl-CoA + H2O (R04744, EC 4.2.1.17). Catalysed by enoyl-CoA hydratase: CUU95_07660; 3-hydroxyacyl-CoA dehydrogenase / enoyl-CoA hydratase / 3-hydroxybutyryl-CoA epimerase / enoyl-CoA isomerase: CUU95_17645.
(15) (S)-Hydroxydecanoyl-CoA <=> 3-Oxodecanoyl-CoA. Reaction R04743. No gene is listed for this step.
(16) 3-Oxodecanoyl-CoA <=> Octanoyl-CoA + Acetyl-CoA. Octanoyl-CoA + Acetyl-CoA <=> CoA + 3-Oxodecanoyl-CoA (R03778, EC 2.3.1.16). Catalysed by acetyl-CoA acyltransferase: CUU95_04600, CUU95_17640.
(17) Octanoyl-CoA => trans-Oct-2-enoyl-CoA. Octanoyl-CoA + FAD <=> trans-Oct-2-enoyl-CoA + FADH2 (R03777, EC 1.3.8.8, 1.3.99.-). Catalysed by long-chain-acyl-CoA dehydrogenase: CUU95_17690; acyl-CoA dehydrogenase: fadE.
(18) trans-Oct-2-enoyl-CoA <=> (S)-3-Hydroxyoctanoyl-CoA. (S)-3-Hydroxyoctanoyl-CoA <=> trans-Oct-2-enoyl-CoA + H2O (R04746, EC 4.2.1.17). Catalysed by enoyl-CoA hydratase: CUU95_07660; 3-hydroxyacyl-CoA dehydrogenase / enoyl-CoA hydratase / 3-hydroxybutyryl-CoA epimerase / enoyl-CoA isomerase: CUU95_17645.
(19) (S)-3-Hydroxyoctanoyl-CoA <=> 3-Oxooctanoyl-CoA. (S)-3-Hydroxyoctanoyl-CoA + NAD+ <=> 3-Oxooctanoyl-CoA + NADH + H+ (R04745, EC 1.1.1.35). Catalysed by 3-hydroxyacyl-CoA dehydrogenase / enoyl-CoA hydratase / 3-hydroxybutyryl-CoA epimerase / enoyl-CoA isomerase: CUU95_17645.
(20) 3-Oxooctanoyl-CoA <=> Hexanoyl-CoA + Acetyl-CoA. Hexanoyl-CoA + Acetyl-CoA <=> CoA + 3-Oxooctanoyl-CoA (R04747, EC 2.3.1.16). Catalysed by acetyl-CoA acyltransferase: CUU95_04600, CUU95_17640.
(21) Hexanoyl-CoA => trans-Hex-2-enoyl-CoA. Hexanoyl-CoA + FAD <=> trans-Hex-2-enoyl-CoA + FADH2 (R04751, EC 1.3.8.8, 1.3.99.-). Catalysed by long-chain-acyl-CoA dehydrogenase: CUU95_17690; acyl-CoA dehydrogenase: fadE.
(22) trans-Hex-2-enoyl-CoA <=> (S)-Hydroxyhexanoyl-CoA. (S)-Hydroxyhexanoyl-CoA <=> trans-Hex-2-enoyl-CoA + H2O (R04749, EC 4.2.1.17). Catalysed by enoyl-CoA hydratase: CUU95_07660; 3-hydroxyacyl-CoA dehydrogenase / enoyl-CoA hydratase / 3-hydroxybutyryl-CoA epimerase / enoyl-CoA isomerase: CUU95_17645.
(23) (S)-Hydroxyhexanoyl-CoA <=> 3-Oxohexanoyl-CoA. (S)-Hydroxyhexanoyl-CoA + NAD+ <=> 3-Oxohexanoyl-CoA + NADH + H+ (R04748, EC 1.1.1.35). Catalysed by 3-hydroxyacyl-CoA dehydrogenase / enoyl-CoA hydratase / 3-hydroxybutyryl-CoA epimerase / enoyl-CoA isomerase: CUU95_17645.
(24) 3-Oxohexanoyl-CoA <=> Butanoyl-CoA + Acetyl-CoA. Acetyl-CoA + Butanoyl-CoA <=> CoA + 3-Oxohexanoyl-CoA (R01177, EC 2.3.1.16, 2.3.1.9). Catalysed by acetyl-CoA C-acetyltransferase: CUU95_04165, CUU95_17685, CUU95_17785; acetyl-CoA acyltransferase: CUU95_04600, CUU95_17640.
(25) Butanoyl-CoA <=> Crotonoyl-CoA. Butanoyl-CoA + FAD <=> FADH2 + Crotonoyl-CoA (R01175, EC 1.3.99.-). Catalysed by acyl-CoA dehydrogenase: fadE.
(26) Crotonoyl-CoA <=> (S)-3-Hydroxybutanoyl-CoA. (S)-3-Hydroxybutanoyl-CoA <=> Crotonoyl-CoA + H2O (R03026, EC 4.2.1.17). Catalysed by enoyl-CoA hydratase: CUU95_07660; 3-hydroxyacyl-CoA dehydrogenase / enoyl-CoA hydratase / 3-hydroxybutyryl-CoA epimerase / enoyl-CoA isomerase: CUU95_17645.
(27) (S)-3-Hydroxybutanoyl-CoA <=> Acetoacetyl-CoA. (S)-3-Hydroxybutanoyl-CoA + NAD+ <=> Acetoacetyl-CoA + NADH + H+ (R01975, EC 1.1.1.35). Catalysed by 3-hydroxyacyl-CoA dehydrogenase / enoyl-CoA hydratase / 3-hydroxybutyryl-CoA epimerase / enoyl-CoA isomerase: CUU95_17645.
(28) Acetoacetyl-CoA <=> Acetyl-CoA. 2 Acetyl-CoA <=> CoA + Acetoacetyl-CoA (R00238, EC 2.3.1.16, 2.3.1.9). Catalysed by acetyl-CoA C-acetyltransferase: CUU95_04165, CUU95_17685, CUU95_17785; acetyl-CoA acyltransferase: CUU95_04600, CUU95_17640.

Fatty acid biosynthesis, initiation (module M00082, complete in this genome)
(1) Acetyl-CoA => Malonyl-CoA. ATP + Acetyl-CoA + HCO3- <=> ADP + Orthophosphate + Malonyl-CoA (R00742, EC 6.4.1.2). Catalysed by acetyl-CoA carboxylase, biotin carboxylase subunit: CUU95_07400, accC (CUU95_14720); acetyl-CoA carboxylase carboxyl transferase subunit alpha: CUU95_03315; acetyl-CoA carboxylase carboxyl transferase subunit beta: CUU95_16355; acetyl-CoA carboxylase biotin carboxyl carrier protein: CUU95_07395, accB (CUU95_14725).
(2) Malonyl-CoA => Malonyl-[acyl-carrier protein]. Malonyl-CoA + Acyl-carrier protein <=> CoA + Malonyl-[acyl-carrier protein] (R01626, EC 2.3.1.39). Catalysed by [acyl-carrier-protein] S-malonyltransferase: fabD (CUU95_13730).
(3) From the substrate of step 1: Acetyl-CoA => Acetyl-[acyl-carrier protein]. Reaction R01624. No gene is listed for this step.
(4) Acetyl-[acyl-carrier protein] + Malonyl-[acyl-carrier protein] => Acetoacetyl-[acp]. Reaction R04355 (CUU95_05185, fabF), as in step 1 of module M00083.
- Alternative to steps 3-4: Acetyl-CoA + Malonyl-[acyl-carrier protein] => Acetoacetyl-[acp]. Acetyl-CoA + Malonyl-[acyl-carrier protein] <=> Acetoacetyl-[acp] + CoA + CO2 (R10707, EC 2.3.1.180). Catalysed by acetoacetyl-[acyl-carrier protein] synthase: CUU95_09385.

Further reactions
- Hexadecanoic acid => Palmitoyl-CoA. ATP + Hexadecanoic acid + CoA <=> AMP + Palmitoyl-CoA + Diphosphate (R01280, EC 6.2.1.3). Catalysed by long-chain-fatty-acid---CoA ligase: CUU95_17890.
- Hexadecanoyl-[acp] => 3-Oxostearoyl-[acp]. Hexadecanoyl-[acp] + Malonyl-[acyl-carrier protein] <=> 3-Oxostearoyl-[acp] + Acyl-carrier protein + CO2 (R07762, EC 2.3.1.179, 2.3.1.41). Catalysed by 3-oxoacyl-[acyl-carrier-protein] synthase I: CUU95_05185; 3-oxoacyl-[acyl-carrier-protein] synthase II: fabF.
- 3-Oxostearoyl-[acp] => (3R)-3-Hydroxyoctadecanoyl-[acyl-carrier protein]. 3-Oxostearoyl-[acp] + NADPH + H+ <=> (3R)-3-Hydroxyoctadecanoyl-[acyl-carrier protein] + NADP+ (R07763, EC 1.1.1.100). Catalysed by 3-oxoacyl-[acyl-carrier protein] reductase: fabG.
- (3R)-3-Hydroxyoctadecanoyl-[acyl-carrier protein] => (2E)-Octadecenoyl-[acp]. (3R)-3-Hydroxyoctadecanoyl-[acyl-carrier protein] <=> (2E)-Octadecenoyl-[acp] + H2O (R07764, EC 2.3.1.-, 4.2.1.-). Catalysed by 3-hydroxyacyl-[acyl-carrier-protein] dehydratase: fabZ.
- (2E)-Octadecenoyl-[acp] => Octadecanoyl-[acyl-carrier protein]. (2E)-Octadecenoyl-[acp] + NADH + H+ <=> Octadecanoyl-[acyl-carrier protein] + NAD+ (R07765, EC 1.3.1.9). Catalysed by enoyl-[acyl-carrier protein] reductase I: CUU95_14605.

Modules complete in this genome
- beta-Oxidation, acyl-CoA synthesis (M00086)
- Fatty acid biosynthesis, initiation (M00082)
- Fatty acid biosynthesis, elongation (M00083)
- beta-Oxidation (M00087)
